One subsystem of EMBL GEMs Anaerotignum lactatifermentans DSM 14214, a genome-scale metabolic model of Anaerotignum lactatifermentans DSM 14214: 3 reactions and 2 genes.
The model file names no subsystems; reactions are grouped by the subsystem or pathway that their identifiers have in BiGG, VMH, KEGG or MetaCyc, so a group may be only a fragment of its pathway.

1. Nicotinate-mononucleotide adenylyltransferase, EC 6.3.5.1
   ATP + Deamino-NAD+ + L-Glutamine + H2O -> AMP + L-Glutamate + H+ + NAD+ + Diphosphate  (cytosol)
   Genes: WP_072853453.1

2. Nicotinamide ribonucleotide phosphohydrolase, EC 3.1.3.5
   H2O + NMN -> Phosphate + N Ribosylnicotinamide C11H15N2O5  (cytosol)
   Genes: WP_072852464.1

3. Purine nucleoside phosphorylase, EC 2.4.2.1
   Phosphate + N Ribosylnicotinamide C11H15N2O5 <-> H+ + Nicotinamide + Alpha-D-Ribose 1-phosphate  (cytosol)

Subsystem: NAD Metabolism